Pathway: Microbial metabolism in diverse environments - Pseudoalteromonas sp. JSTW
KEGG pathway psjs01120
Organism: Pseudoalteromonas sp. JSTW (Prokaryotes > Bacteria > other Gammaproteobacteria > Pseudoalteromonas)
Projected from a reference pathway through KEGG orthologs, so not all of it need apply to this organism.
Only part of this genome's gene assignments is listed here.
Class: Pathway map

[Pentose phosphate pathway (Pentose phosphate cycle) (module M00004, complete in this genome)]
(1) beta-D-Glucose 6-phosphate <=> D-Glucono-1,5-lactone 6-phosphate. beta-D-Glucose 6-phosphate + NADP+ <=> D-Glucono-1,5-lactone 6-phosphate + NADPH + H+ (R02736, EC 1.1.1.363, 1.1.1.49). Catalysed by glucose-6-phosphate 1-dehydrogenase: zwf (GZH31_05840). Alternatively: beta-D-Glucose 6-phosphate + NAD+ <=> D-Glucono-1,5-lactone 6-phosphate + NADH + H+ (R10907, EC 1.1.1.363). Catalysed by glucose-6-phosphate 1-dehydrogenase: zwf.
(2) D-Glucono-1,5-lactone 6-phosphate <=> 6-Phospho-D-gluconate. D-Glucono-1,5-lactone 6-phosphate + H2O <=> 6-Phospho-D-gluconate (R02035, EC 3.1.1.31). Catalysed by 6-phosphogluconolactonase: pgl (GZH31_05845).
(3) 6-Phospho-D-gluconate <=> D-Ribulose 5-phosphate. 6-Phospho-D-gluconate + NADP+ <=> D-Ribulose 5-phosphate + CO2 + NADPH + H+ (R01528, EC 1.1.1.44). Catalysed by 6-phosphogluconate dehydrogenase: gndA (GZH31_08635). Alternatively: 6-Phospho-D-gluconate + NAD+ <=> D-Ribulose 5-phosphate + CO2 + NADH + H+ (R10221, EC 1.1.1.343). Catalysed by 6-phosphogluconate dehydrogenase: gndA.
(4) D-Ribulose 5-phosphate <=> D-Xylulose 5-phosphate (R01529, EC 5.1.3.1). Catalysed by ribulose-phosphate 3-epimerase: rpe (GZH31_14320).
(5) From the product of step 3: D-Ribulose 5-phosphate <=> D-Ribose 5-phosphate. D-Ribose 5-phosphate <=> D-Ribulose 5-phosphate (R01056, EC 5.3.1.6). Catalysed by ribose 5-phosphate isomerase A: rpiA (GZH31_12300).
(6) D-Ribose 5-phosphate + D-Xylulose 5-phosphate <=> Sedoheptulose 7-phosphate + D-Glyceraldehyde 3-phosphate. Sedoheptulose 7-phosphate + D-Glyceraldehyde 3-phosphate <=> D-Ribose 5-phosphate + D-Xylulose 5-phosphate (R01641, EC 2.2.1.1). Catalysed by transketolase: tkt (GZH31_03245), tkt (GZH31_16125).
(7) Sedoheptulose 7-phosphate + D-Glyceraldehyde 3-phosphate <=> D-Erythrose 4-phosphate + D-Fructose 6-phosphate (R08575, EC 2.2.1.2). Catalysed by transaldolase: tal (GZH31_12335), tal (GZH31_16120).
(8) D-Erythrose 4-phosphate + D-Xylulose 5-phosphate <=> D-Fructose 6-phosphate + D-Glyceraldehyde 3-phosphate. D-Fructose 6-phosphate + D-Glyceraldehyde 3-phosphate <=> D-Erythrose 4-phosphate + D-Xylulose 5-phosphate (R01067, EC 2.2.1.1). Catalysed by transketolase: tkt.
(9) D-Fructose 6-phosphate <=> alpha-D-Glucose 6-phosphate. alpha-D-Glucose 6-phosphate <=> D-Fructose 6-phosphate (R13199, EC 5.3.1.9). Catalysed by glucose-6-phosphate isomerase: pgi (GZH31_05835).
(10) alpha-D-Glucose 6-phosphate <=> beta-D-Glucose 6-phosphate (R02739, EC 5.3.1.9). Catalysed by glucose-6-phosphate isomerase: pgi.

[Methylcitrate cycle (module M00982, complete in this genome)]
(1) Oxaloacetate + Propanoyl-CoA <=> 2-Methylcitrate. 2-Methylcitrate + CoA <=> Propanoyl-CoA + Oxaloacetate + H2O (R00931, EC 2.3.3.5). Catalysed by 2-methylcitrate synthase: prpC (GZH31_09020).
(2) 2-Methylcitrate <=> 2-Methyl-trans-aconitate. 2-Methylcitrate <=> 2-Methyl-trans-aconitate + H2O (R11263, EC 4.2.1.117). Catalysed by 2-methylcitrate dehydratase (2-methyl-trans-aconitate forming): acnD (GZH31_09015).
(3) 2-Methyl-trans-aconitate <=> (Z)-But-2-ene-1,2,3-tricarboxylate (R11264, EC 5.3.3.-). Catalysed by 2-methylaconitate isomerase: prpF (GZH31_09010).
(4) (Z)-But-2-ene-1,2,3-tricarboxylate <=> (2S,3R)-3-Hydroxybutane-1,2,3-tricarboxylate. (2S,3R)-3-Hydroxybutane-1,2,3-tricarboxylate <=> (Z)-But-2-ene-1,2,3-tricarboxylate + H2O (R04425, EC 4.2.1.99). Catalysed by aconitate hydratase 2 / 2-methylisocitrate dehydratase: acnB (GZH31_01130); aconitate hydratase A / 2-methylisocitrate dehydratase: acnA (GZH31_00975).
(5) (2S,3R)-3-Hydroxybutane-1,2,3-tricarboxylate <=> Succinate. (2S,3R)-3-Hydroxybutane-1,2,3-tricarboxylate <=> Pyruvate + Succinate (R00409, EC 4.1.3.30). Catalysed by methylisocitrate lyase: prpB (GZH31_09025).
(6) Succinate <=> Fumarate. Quinone + Succinate <=> Hydroquinone + Fumarate (R02164, EC 1.3.5.1). Catalysed by succinate dehydrogenase flavoprotein subunit: sdhA (GZH31_07570); succinate dehydrogenase cytochrome b subunit: sdhC (GZH31_07560); succinate dehydrogenase membrane anchor subunit: sdhD (GZH31_07565).
(7) Fumarate <=> (S)-Malate. (S)-Malate <=> Fumarate + H2O (R01082, EC 4.2.1.2). Catalysed by fumarate hydratase, class II: GZH31_00260.
(8) (S)-Malate <=> Oxaloacetate. (S)-Malate + NAD+ <=> Oxaloacetate + NADH + H+ (R00342, EC 1.1.1.37). Catalysed by malate dehydrogenase: mdh (GZH31_13420).

[Assimilatory sulfate reduction, sulfate => H2S (module M00176, complete in this genome)]
(1) Sulfate <=> Adenylyl sulfate. ATP + Sulfate <=> Diphosphate + Adenylyl sulfate (R00529, EC 2.7.7.4). Catalysed by sulfate adenylyltransferase subunit 1: cysN (GZH31_01635); sulfate adenylyltransferase subunit 2: cysD (GZH31_01640).
(2) Adenylyl sulfate <=> 3'-Phosphoadenylyl sulfate. ATP + Adenylyl sulfate <=> ADP + 3'-Phosphoadenylyl sulfate (R00509, EC 2.7.1.25). Catalysed by adenylylsulfate kinase: cysC (GZH31_01625).
(3) 3'-Phosphoadenylyl sulfate <=> Sulfite. Reaction R02021.
(4) Sulfite <=> Hydrogen sulfide. Hydrogen sulfide + 3 NADP+ + 3 H2O <=> Sulfite + 3 NADPH + 3 H+ (R00858, EC 1.8.1.2). Catalysed by sulfite reductase (NADPH) hemoprotein beta-component: cysI (GZH31_00945).

[Dissimilatory nitrate reduction, nitrate => ammonia (module M00530, complete in this genome)]
(1) Nitrate <=> Nitrite. Nitrite + Acceptor + H2O <=> Nitrate + Reduced acceptor (R00798, EC 1.7.99.-). Catalysed by nitrate reductase / nitrite oxidoreductase, beta subunit: narH (GZH31_13900); nitrate reductase gamma subunit: narI (GZH31_13910). Alternatively: Nitrate + Hydroquinone <=> Nitrite + Quinone + H2O (R09497, EC 1.7.5.1). Catalysed by nitrate reductase / nitrite oxidoreductase, beta subunit: narH; nitrate reductase gamma subunit: narI.
(2) Nitrite <=> Ammonia. Ammonia + 3 NAD+ + 2 H2O <=> Nitrite + 3 NADH + 3 H+ (R00787, EC 1.7.1.15). Catalysed by nitrite reductase (NADH) large subunit: nirB (GZH31_16625); nitrite reductase (NADH) small subunit: nirD (GZH31_16620).

[Phosphate acetyltransferase-acetate kinase pathway, acetyl-CoA => acetate (module M00579, complete in this genome)]
(1) Acetyl-CoA <=> Acetyl phosphate. Acetyl-CoA + Orthophosphate <=> CoA + Acetyl phosphate (R00230, EC 2.3.1.8). Catalysed by phosphate acetyltransferase: pta (GZH31_07040).
(2) Acetyl phosphate <=> Acetate. ATP + Acetate <=> ADP + Acetyl phosphate (R00315, EC 2.7.2.1). Catalysed by acetate kinase: GZH31_07045.

[Further reactions]
- Acetyl-CoA <=> Malonyl-CoA. ATP + Acetyl-CoA + HCO3- <=> ADP + Orthophosphate + Malonyl-CoA (R00742, EC 6.4.1.2). Catalysed by acetyl-CoA carboxylase, biotin carboxylase subunit: accC (GZH31_15145); acetyl-CoA carboxylase biotin carboxyl carrier protein: GZH31_15150.
- 3-Hydroxypropionyl-CoA <=> Propenoyl-CoA. 3-Hydroxypropionyl-CoA <=> Propenoyl-CoA + H2O (R03045, EC 4.2.1.17). Catalysed by 3-hydroxyacyl-CoA dehydrogenase / enoyl-CoA hydratase / 3-hydroxybutyryl-CoA epimerase: fadJ (GZH31_04860); 3-hydroxyacyl-CoA dehydrogenase / enoyl-CoA hydratase / 3-hydroxybutyryl-CoA epimerase / enoyl-CoA isomerase: fadB (GZH31_00050).
- Crotonoyl-CoA <=> (S)-3-Hydroxybutanoyl-CoA. (S)-3-Hydroxybutanoyl-CoA <=> Crotonoyl-CoA + H2O (R03026, EC 4.2.1.17). Catalysed by 3-hydroxyacyl-CoA dehydrogenase / enoyl-CoA hydratase / 3-hydroxybutyryl-CoA epimerase: fadJ; 3-hydroxyacyl-CoA dehydrogenase / enoyl-CoA hydratase / 3-hydroxybutyryl-CoA epimerase / enoyl-CoA isomerase: fadB.
- (S)-3-Hydroxybutanoyl-CoA <=> Acetoacetyl-CoA. (S)-3-Hydroxybutanoyl-CoA + NAD+ <=> Acetoacetyl-CoA + NADH + H+ (R01975, EC 1.1.1.35). Catalysed by 3-hydroxyacyl-CoA dehydrogenase / enoyl-CoA hydratase / 3-hydroxybutyryl-CoA epimerase: fadJ; 3-hydroxyacyl-CoA dehydrogenase / enoyl-CoA hydratase / 3-hydroxybutyryl-CoA epimerase / enoyl-CoA isomerase: fadB.
- Acetoacetyl-CoA <=> Acetyl-CoA. 2 Acetyl-CoA <=> CoA + Acetoacetyl-CoA (R00238, EC 2.3.1.16). Catalysed by acetyl-CoA acyltransferase: fadA (GZH31_00045), fadI (GZH31_04855).
- Phosphoenolpyruvate <=> Oxaloacetate. Orthophosphate + Oxaloacetate <=> H2O + Phosphoenolpyruvate + CO2 (R00345, EC 4.1.1.31). Catalysed by phosphoenolpyruvate carboxylase: ppc (GZH31_17070).
- Succinate <=> Succinyl-CoA. ATP + Succinate + CoA <=> ADP + Orthophosphate + Succinyl-CoA (R00405, EC 6.2.1.5). Catalysed by succinyl-CoA synthetase alpha subunit: sucD (GZH31_07595); succinyl-CoA synthetase beta subunit: sucC (GZH31_07590).
- Isocitrate <=> cis-Aconitate. Isocitrate <=> cis-Aconitate + H2O (R01900, EC 4.2.1.3). Catalysed by aconitate hydratase 2 / 2-methylisocitrate dehydratase: acnB; aconitate hydratase A / 2-methylisocitrate dehydratase: acnA.
- cis-Aconitate <=> Citrate. Citrate <=> cis-Aconitate + H2O (R01325, EC 4.2.1.3). Catalysed by aconitate hydratase 2 / 2-methylisocitrate dehydratase: acnB; aconitate hydratase A / 2-methylisocitrate dehydratase: acnA.
- Oxaloacetate + Acetyl-CoA <=> Citrate. Citrate + CoA <=> Acetyl-CoA + H2O + Oxaloacetate (R00351, EC 2.3.3.5). Catalysed by 2-methylcitrate synthase: prpC.
- 2-Oxoglutarate <=> L-Glutamate. L-Glutamate + NADP+ + H2O <=> 2-Oxoglutarate + Ammonia + NADPH + H+ (R00248, EC 1.4.1.13, 1.4.1.4). Catalysed by glutamate dehydrogenase (NADP+): gdhA (GZH31_08715); glutamate synthase (NADPH) large chain: gltB (GZH31_09815).
- 3-Phospho-D-glyceroyl phosphate <=> D-Glyceraldehyde 3-phosphate. D-Glyceraldehyde 3-phosphate + Orthophosphate + NAD+ <=> 3-Phospho-D-glyceroyl phosphate + NADH + H+ (R01061, EC 1.2.1.12). Catalysed by glyceraldehyde 3-phosphate dehydrogenase (phosphorylating): gap (GZH31_07190).
- 5-Oxopentanoate <=> Glutarate. 5-Oxopentanoate + NAD+ + H2O <=> Glutarate + NADH + H+ (R02401, EC 1.2.1.20). Catalysed by succinate-semialdehyde dehydrogenase / glutarate-semialdehyde dehydrogenase: GZH31_14775.
- 2-Phospho-D-glycerate <=> Phosphoenolpyruvate. 2-Phospho-D-glycerate <=> Phosphoenolpyruvate + H2O (R00658, EC 4.2.1.11). Catalysed by enolase 1/2/3: eno (GZH31_11815).
- 5-Carboxy-2-pentenoyl-CoA <=> (3S)-3-Hydroxyadipyl-CoA. 5-Carboxy-2-pentenoyl-CoA + H2O <=> (3S)-3-Hydroxyadipyl-CoA (R06942, EC 4.2.1.17). Catalysed by 3-hydroxyacyl-CoA dehydrogenase / enoyl-CoA hydratase / 3-hydroxybutyryl-CoA epimerase: fadJ; 3-hydroxyacyl-CoA dehydrogenase / enoyl-CoA hydratase / 3-hydroxybutyryl-CoA epimerase / enoyl-CoA isomerase: fadB.
- (3S)-3-Hydroxyadipyl-CoA <=> 3-Oxoadipyl-CoA. (3S)-3-Hydroxyadipyl-CoA + NAD+ <=> 3-Oxoadipyl-CoA + NADH + H+ (R06941, EC 1.1.1.35). Catalysed by 3-hydroxyacyl-CoA dehydrogenase / enoyl-CoA hydratase / 3-hydroxybutyryl-CoA epimerase: fadJ; 3-hydroxyacyl-CoA dehydrogenase / enoyl-CoA hydratase / 3-hydroxybutyryl-CoA epimerase / enoyl-CoA isomerase: fadB.
- 3-Oxoadipyl-CoA <=> Succinyl-CoA. Succinyl-CoA + Acetyl-CoA <=> CoA + 3-Oxoadipyl-CoA (R00829, EC 2.3.1.16). Catalysed by acetyl-CoA acyltransferase: fadA, fadI.
- Acetate <=> Acetyl-CoA. ATP + Acetate + CoA <=> AMP + Diphosphate + Acetyl-CoA (R00235, EC 6.2.1.1). Catalysed by acetyl-CoA synthetase: acs (GZH31_03360).
- 10-Formyltetrahydrofolate <=> 5,10-Methenyltetrahydrofolate. 5,10-Methenyltetrahydrofolate + H2O <=> 10-Formyltetrahydrofolate + H+ (R01655, EC 3.5.4.9). Catalysed by methylenetetrahydrofolate dehydrogenase (NADP+) / methenyltetrahydrofolate cyclohydrolase: folD (GZH31_05200).
- 5,10-Methenyltetrahydrofolate <=> 5,10-Methylenetetrahydrofolate. 5,10-Methylenetetrahydrofolate + NADP+ <=> 5,10-Methenyltetrahydrofolate + NADPH (R01220, EC 1.5.1.5). Catalysed by methylenetetrahydrofolate dehydrogenase (NADP+) / methenyltetrahydrofolate cyclohydrolase: folD.
- (2R)-3-Sulfolactate <=> 3-Sulfopyruvate. (2R)-3-Sulfolactate + NAD+ <=> 3-Sulfopyruvate + NADH + H+ (R07136, EC 1.1.1.37). Catalysed by malate dehydrogenase: mdh.
- L-Aspartate <=> 4-Phospho-L-aspartate. ATP + L-Aspartate <=> ADP + 4-Phospho-L-aspartate (R00480, EC 2.7.2.4). Catalysed by aspartate kinase: lysC (GZH31_09645); bifunctional aspartokinase / homoserine dehydrogenase 1: thrA (GZH31_12540).
- L-Ribulose 5-phosphate <=> D-Xylulose 5-phosphate (R05850, EC 5.1.3.4). Catalysed by L-ribulose-5-phosphate 4-epimerase: GZH31_16110.
- D-Galacturonate <=> D-Tagaturonate (R01983, EC 5.3.1.12). Catalysed by glucuronate isomerase: uxaC (GZH31_18650).
- 2-Dehydro-3-deoxy-D-gluconate <=> 2-Dehydro-3-deoxy-6-phospho-D-gluconate. ATP + 2-Dehydro-3-deoxy-D-gluconate <=> ADP + 2-Dehydro-3-deoxy-6-phospho-D-gluconate (R01541, EC 2.7.1.45). Catalysed by 2-dehydro-3-deoxygluconokinase: GZH31_18715.
- 6-Phospho-D-gluconate <=> 2-Dehydro-3-deoxy-6-phospho-D-gluconate. 6-Phospho-D-gluconate <=> 2-Dehydro-3-deoxy-6-phospho-D-gluconate + H2O (R02036, EC 4.2.1.12). Catalysed by phosphogluconate dehydratase: GZH31_07180.
- Acetaldehyde <=> Acetate. Acetaldehyde + NADP+ + H2O <=> Acetate + NADPH + H+ (R00711, EC 1.2.1.-). Catalysed by aldehyde dehydrogenase: GZH31_18820.
- Fumarate + Acetoacetate <=> 4-Fumarylacetoacetate. Acetoacetate + Fumarate <=> 4-Fumarylacetoacetate + H2O (R01364, EC 3.7.1.2). Catalysed by fumarylacetoacetase: fahA (GZH31_11205).
- (S)-Malate <=> Glyoxylate. (S)-Malate + CoA <=> Acetyl-CoA + H2O + Glyoxylate (R00472, EC 2.3.3.9). Catalysed by malate synthase: GZH31_16425.
- Pyruvate <=> Phosphoenolpyruvate. ATP + Pyruvate <=> ADP + Phosphoenolpyruvate (R00200, EC 2.7.1.40). Catalysed by pyruvate kinase: pyk (GZH31_08640).
- Pyruvate <=> Acetyl-CoA. Pyruvate + CoA + NAD+ <=> Acetyl-CoA + CO2 + NADH + H+ (R00209, EC 1.2.1.104). Catalysed by pyruvate dehydrogenase E1 component: aceE (GZH31_13465); dihydrolipoyl dehydrogenase: lpdA (GZH31_13455); pyruvate dehydrogenase E2 component (dihydrolipoyllysine-residue acetyltransferase): aceF (GZH31_13460).
- Succinate semialdehyde <=> Succinate. Succinate semialdehyde + NAD+ + H2O <=> Succinate + NADH + H+ (R00713, EC 1.2.1.16). Catalysed by succinate-semialdehyde dehydrogenase / glutarate-semialdehyde dehydrogenase: GZH31_14775.
- Succinate semialdehyde <=> Succinate. Succinate semialdehyde + NADP+ + H2O <=> Succinate + NADPH + H+ (R00714, EC 1.2.1.16, 1.2.1.79). Catalysed by succinate-semialdehyde dehydrogenase / glutarate-semialdehyde dehydrogenase: GZH31_14775.
- L-Glutamate <=> L-Glutamine. 2 L-Glutamate + NADP+ <=> L-Glutamine + 2-Oxoglutarate + NADPH + H+ (R00114, EC 1.4.1.13). Catalysed by glutamate synthase (NADPH) large chain: gltB.
- 2-Oxoglutarate <=> Succinyl-CoA. 2-Oxoglutarate + CoA + NAD+ <=> Succinyl-CoA + CO2 + NADH + H+ (R08549, EC 1.2.1.105). Catalysed by dihydrolipoyl dehydrogenase: lpdA; 2-oxoglutarate dehydrogenase E2 component (dihydrolipoamide succinyltransferase): odhB (GZH31_07585).
- L-Glutamyl-tRNA(Glu) <=> (S)-4-Amino-5-oxopentanoate. L-Glutamyl-tRNA(Glu) + NADPH + H+ <=> (S)-4-Amino-5-oxopentanoate + tRNA(Glu) + NADP+ (R04109, EC 1.2.1.70). Catalysed by glutamyl-tRNA reductase: hemA (GZH31_10270).
- (S)-4-Amino-5-oxopentanoate <=> 5-Aminolevulinate. 5-Aminolevulinate <=> (S)-4-Amino-5-oxopentanoate (R02272, EC 5.4.3.8). Catalysed by glutamate-1-semialdehyde 2,1-aminomutase: hemL (GZH31_12250).
- 5-Aminolevulinate <=> Porphobilinogen. 2 5-Aminolevulinate <=> Porphobilinogen + 2 H2O (R00036, EC 4.2.1.24). Catalysed by porphobilinogen synthase: hemB (GZH31_15790).
- Porphobilinogen <=> Hydroxymethylbilane. 4 Porphobilinogen + H2O <=> Hydroxymethylbilane + 4 Ammonia (R00084, EC 2.5.1.61). Catalysed by hydroxymethylbilane synthase: hemC (GZH31_00585).
- Uroporphyrinogen III <=> Precorrin 2. 2 S-Adenosyl-L-methionine + Uroporphyrinogen III <=> 2 S-Adenosyl-L-homocysteine + Precorrin 2 (R03194, EC 2.1.1.107). Catalysed by uroporphyrin-III C-methyltransferase / precorrin-2 dehydrogenase / sirohydrochlorin ferrochelatase: cobA (GZH31_01645), cobA (GZH31_16615).
- Precorrin 2 <=> Sirohydrochlorin. Precorrin 2 + NAD+ <=> Sirohydrochlorin + NADH + H+ (R03947, EC 1.3.1.76). Catalysed by uroporphyrin-III C-methyltransferase / precorrin-2 dehydrogenase / sirohydrochlorin ferrochelatase: cobA.
- 3-Phospho-D-glycerate <=> 3-Phosphonooxypyruvate. 3-Phospho-D-glycerate + NAD+ <=> 3-Phosphonooxypyruvate + NADH + H+ (R01513, EC 1.1.1.95). Catalysed by D-3-phosphoglycerate dehydrogenase / 2-oxoglutarate reductase: serA (GZH31_12305).
- D-Ribose 5-phosphate <=> 5-Phospho-alpha-D-ribose 1-diphosphate. ATP + D-Ribose 5-phosphate <=> AMP + 5-Phospho-alpha-D-ribose 1-diphosphate (R01049, EC 2.7.6.1). Catalysed by ribose-phosphate pyrophosphokinase: GZH31_10285.
- L-Serine <=> O-Acetyl-L-serine. L-Serine + Acetyl-CoA <=> O-Acetyl-L-serine + CoA (R00586, EC 2.3.1.30). Catalysed by serine O-acetyltransferase: cysE (GZH31_03720).
- Hydrogen sulfide + O-Acetyl-L-serine <=> Acetate + L-Cysteine. O-Acetyl-L-serine + Hydrogen sulfide <=> L-Cysteine + Acetate (R00897, EC 2.5.1.47). Catalysed by cysteine synthase: cysK (GZH31_06555).
- alpha-D-Glucose 6-phosphate <=> beta-D-Fructose 6-phosphate (R02740, EC 5.3.1.9). Catalysed by glucose-6-phosphate isomerase: pgi.
- 4-Maleylacetoacetate <=> 4-Fumarylacetoacetate (R03181, EC 5.2.1.2). Catalysed by maleylacetoacetate isomerase: maiA (GZH31_16940).
- S-Formylglutathione <=> Formate. S-Formylglutathione + H2O <=> Formate + Glutathione (R00527, EC 3.1.2.12). Catalysed by S-formylglutathione hydrolase: fghA (GZH31_07300).
- Coenzyme F420 <=> Coenzyme F420-3. ATP + Coenzyme F420 + L-Glutamate <=> ADP + Coenzyme F420-3 + Orthophosphate (R09401, EC 6.3.2.32). Catalysed by gamma-F420-2:alpha-L-glutamate ligase: GZH31_19665.
- 2-Dehydro-3-deoxy-D-gluconate <=> (4S)-4,6-Dihydroxy-2,5-dioxohexanoate. 2-Dehydro-3-deoxy-D-gluconate + NAD+ <=> (4S)-4,6-Dihydroxy-2,5-dioxohexanoate + NADH + H+ (R01542, EC 1.1.1.127). Catalysed by 2-dehydro-3-deoxy-D-gluconate 5-dehydrogenase: kduD (GZH31_18700).
- 3-Hydroxypimeloyl-CoA <=> 3-Oxopimeloyl-CoA. 3-Hydroxypimeloyl-CoA + NAD+ <=> 3-Oxopimeloyl-CoA + NADH + H+ (R05305, EC 1.1.1.35). Catalysed by 3-hydroxyacyl-CoA dehydrogenase / enoyl-CoA hydratase / 3-hydroxybutyryl-CoA epimerase: fadJ; 3-hydroxyacyl-CoA dehydrogenase / enoyl-CoA hydratase / 3-hydroxybutyryl-CoA epimerase / enoyl-CoA isomerase: fadB.
- 3-Oxopimeloyl-CoA <=> Glutaryl-CoA. 3-Oxopimeloyl-CoA + CoA <=> Glutaryl-CoA + Acetyl-CoA (R05586, EC 2.3.1.16). Catalysed by acetyl-CoA acyltransferase: fadA, fadI.
- Ammonia <=> L-Glutamine. ATP + L-Glutamate + Ammonia <=> ADP + Orthophosphate + L-Glutamine (R00253, EC 6.3.1.2). Catalysed by glutamine synthetase: glnA (GZH31_01025).
- 3'-Phosphoadenylyl sulfate <=> Adenylyl sulfate. 3'-Phosphoadenylyl sulfate + H2O <=> Adenylyl sulfate + Orthophosphate (R00508, EC 3.1.3.7). Catalysed by 3'(2'), 5'-bisphosphate nucleotidase: cysQ (GZH31_00750), cysQ (GZH31_01620).
- O-Succinyl-L-homoserine + Hydrogen sulfide <=> L-Homocysteine + Succinate (R01288, EC 2.5.1.48). Catalysed by cystathionine gamma-synthase: metB (GZH31_14390).
- Thiosulfate <=> Sulfite. Thiosulfate + Cyanide ion <=> Sulfite + Thiocyanate (R01931, EC 2.8.1.1). Catalysed by thiosulfate/3-mercaptopyruvate sulfurtransferase: GZH31_02645; thiosulfate sulfurtransferase: glpE (GZH31_02950).
- D-Glucose 1-phosphate <=> UDP-glucose. UTP + D-Glucose 1-phosphate <=> Diphosphate + UDP-glucose (R00289, EC 2.7.7.9). Catalysed by UTP--glucose-1-phosphate uridylyltransferase: galU (GZH31_04280), galU (GZH31_14575).
- O-Phospho-L-serine <=> L-Serine. O-Phospho-L-serine + H2O <=> L-Serine + Orthophosphate (R00582, EC 3.1.3.3). Catalysed by phosphoserine phosphatase: serB (GZH31_03790).
- Ethanol <=> Acetaldehyde. Ethanol + NAD+ <=> Acetaldehyde + NADH + H+ (R00754, EC 1.1.1.1). Catalysed by alcohol dehydrogenase, propanol-preferring: adhP (GZH31_17650).
- beta-D-Glucose <=> beta-D-Glucose 6-phosphate. ATP + beta-D-Glucose <=> ADP + beta-D-Glucose 6-phosphate (R01600, EC 2.7.1.2). Catalysed by glucokinase: glk (GZH31_07170).
- alpha-D-Glucose <=> alpha-D-Glucose 6-phosphate. ATP + alpha-D-Glucose <=> ADP + alpha-D-Glucose 6-phosphate (R01786, EC 2.7.1.2). Catalysed by glucokinase: glk.
- Butanoyl-CoA <=> Crotonoyl-CoA. Butanoyl-CoA + NAD+ <=> Crotonoyl-CoA + NADH + H+ (R01171, EC 1.3.1.44). Catalysed by enoyl-[acyl-carrier protein] reductase / trans-2-enoyl-CoA reductase (NAD+): GZH31_12170.
- Cholesterol <=> Cholest-4-en-3-one. Cholesterol + Oxygen <=> Cholest-4-en-3-one + Hydrogen peroxide (R01459, EC 1.1.3.6). Catalysed by cholesterol oxidase: GZH31_18965.
- D-Glucuronate <=> D-Fructuronate (R01482, EC 5.3.1.12). Catalysed by glucuronate isomerase: uxaC.
- Pyridoxamine <=> Pyridoxal. Pyridoxamine + H2O + Oxygen <=> Pyridoxal + Ammonia + Hydrogen peroxide (R01710, EC 1.4.3.5). Catalysed by pyridoxamine 5'-phosphate oxidase: pdxH (GZH31_03775).
- Pyridoxine <=> Pyridoxal. Pyridoxine + Oxygen <=> Pyridoxal + Hydrogen peroxide (R01711, EC 1.4.3.5). Catalysed by pyridoxamine 5'-phosphate oxidase: pdxH.
- L-Homoserine <=> O-Phospho-L-homoserine. ATP + L-Homoserine <=> ADP + O-Phospho-L-homoserine (R01771, EC 2.7.1.39). Catalysed by homoserine kinase: thrB (GZH31_12535).
- O-Phospho-L-homoserine <=> L-Threonine. O-Phospho-L-homoserine + H2O <=> L-Threonine + Orthophosphate (R01466, EC 4.2.3.1). Catalysed by threonine synthase: thrC (GZH31_12530).
- L-Threonine <=> Glycine. L-Threonine <=> Glycine + Acetaldehyde (R00751, EC 4.1.2.48). Catalysed by threonine aldolase: ltaE (GZH31_17285).
- L-Homoserine <=> L-Aspartate 4-semialdehyde. L-Homoserine + NAD+ <=> L-Aspartate 4-semialdehyde + NADH + H+ (R01773, EC 1.1.1.3). Catalysed by bifunctional aspartokinase / homoserine dehydrogenase 1: thrA.
- L-Homoserine <=> L-Aspartate 4-semialdehyde. L-Homoserine + NADP+ <=> L-Aspartate 4-semialdehyde + NADPH + H+ (R01775, EC 1.1.1.3). Catalysed by bifunctional aspartokinase / homoserine dehydrogenase 1: thrA.
- L-Homoserine <=> O-Succinyl-L-homoserine. Succinyl-CoA + L-Homoserine <=> CoA + O-Succinyl-L-homoserine (R01777, EC 2.3.1.46). Catalysed by homoserine O-succinyltransferase/O-acetyltransferase: metA (GZH31_12075).
- N-Succinyl-LL-2,6-diaminoheptanedioate <=> LL-2,6-Diaminoheptanedioate. N-Succinyl-LL-2,6-diaminoheptanedioate + H2O <=> Succinate + LL-2,6-Diaminoheptanedioate (R02734, EC 3.5.1.18). Catalysed by succinyl-diaminopimelate desuccinylase: dapE (GZH31_07020), dapE (GZH31_11085).
- LL-2,6-Diaminoheptanedioate <=> meso-2,6-Diaminoheptanedioate (R02735, EC 5.1.1.7). Catalysed by diaminopimelate epimerase: dapF (GZH31_00555).
- meso-2,6-Diaminoheptanedioate <=> L-Lysine. meso-2,6-Diaminoheptanedioate <=> L-Lysine + CO2 (R00451, EC 4.1.1.20). Catalysed by diaminopimelate decarboxylase: GZH31_01100.
- 7-Methyl-3-oxo-6-octenoyl-CoA <=> 5-Methylhex-4-enoyl-CoA + Acetyl-CoA. 7-Methyl-3-oxo-6-octenoyl-CoA + CoA <=> 5-Methylhex-4-enoyl-CoA + Acetyl-CoA (R08091, EC 2.3.1.16). Catalysed by acetyl-CoA acyltransferase: fadA, fadI.
- (2E)-5-Methylhexa-2,4-dienoyl-CoA <=> 3-Hydroxy-5-methylhex-4-enoyl-CoA. (2E)-5-Methylhexa-2,4-dienoyl-CoA + H2O <=> 3-Hydroxy-5-methylhex-4-enoyl-CoA (R08093, EC 4.2.1.17). Catalysed by 3-hydroxyacyl-CoA dehydrogenase / enoyl-CoA hydratase / 3-hydroxybutyryl-CoA epimerase: fadJ; 3-hydroxyacyl-CoA dehydrogenase / enoyl-CoA hydratase / 3-hydroxybutyryl-CoA epimerase / enoyl-CoA isomerase: fadB.
- 3-Hydroxy-5-methylhex-4-enoyl-CoA <=> 5-Methyl-3-oxo-4-hexenoyl-CoA. 3-Hydroxy-5-methylhex-4-enoyl-CoA + NAD+ <=> 5-Methyl-3-oxo-4-hexenoyl-CoA + NADH + H+ (R08094, EC 1.1.1.35). Catalysed by 3-hydroxyacyl-CoA dehydrogenase / enoyl-CoA hydratase / 3-hydroxybutyryl-CoA epimerase: fadJ; 3-hydroxyacyl-CoA dehydrogenase / enoyl-CoA hydratase / 3-hydroxybutyryl-CoA epimerase / enoyl-CoA isomerase: fadB.
- 5-Methyl-3-oxo-4-hexenoyl-CoA <=> 3-Methylcrotonyl-CoA. 5-Methyl-3-oxo-4-hexenoyl-CoA + CoA <=> 3-Methylcrotonyl-CoA + Acetyl-CoA (R08095, EC 2.3.1.16). Catalysed by acetyl-CoA acyltransferase: fadA, fadI.
- O-Phospho-L-serine <=> 3-Phosphonooxypyruvate. O-Phospho-L-serine + 2-Oxoglutarate <=> 3-Phosphonooxypyruvate + L-Glutamate (R04173, EC 2.6.1.52). Catalysed by phosphoserine aminotransferase: serC (GZH31_07655).
- 2,3,4,5-Tetrahydrodipicolinate <=> (2S,4S)-4-Hydroxy-2,3,4,5-tetrahydrodipicolinate. 2,3,4,5-Tetrahydrodipicolinate + NAD+ + H2O <=> (2S,4S)-4-Hydroxy-2,3,4,5-tetrahydrodipicolinate + NADH + H+ (R04198, EC 1.17.1.8). Catalysed by 4-hydroxy-tetrahydrodipicolinate reductase: dapB (GZH31_09745).
- 2,3,4,5-Tetrahydrodipicolinate <=> (2S,4S)-4-Hydroxy-2,3,4,5-tetrahydrodipicolinate. 2,3,4,5-Tetrahydrodipicolinate + NADP+ + H2O <=> (2S,4S)-4-Hydroxy-2,3,4,5-tetrahydrodipicolinate + NADPH + H+ (R04199, EC 1.17.1.8). Catalysed by 4-hydroxy-tetrahydrodipicolinate reductase: dapB.
- Protoanemonin <=> cis-Acetylacrylate. Protoanemonin + H2O <=> cis-Acetylacrylate (R05510, EC 3.1.1.45). Catalysed by carboxymethylenebutenolidase: GZH31_11310, GZH31_12005.
- cis-4-Carboxymethylenebut-2-en-4-olide <=> 2-Maleylacetate. cis-4-Carboxymethylenebut-2-en-4-olide + H2O <=> 2-Maleylacetate (R03893, EC 3.1.1.45). Catalysed by carboxymethylenebutenolidase: GZH31_11310, GZH31_12005.
- trans-3-Chloro-2-propene-1-ol <=> trans-3-Chloroallyl aldehyde. trans-3-Chloro-2-propene-1-ol + NAD+ <=> trans-3-Chloroallyl aldehyde + NADH + H+ (R05233, EC 1.1.1.1). Catalysed by alcohol dehydrogenase, propanol-preferring: adhP.
- cis-3-Chloro-2-propene-1-ol <=> cis-3-Chloroallyl aldehyde. cis-3-Chloro-2-propene-1-ol + NAD+ <=> cis-3-Chloroallyl aldehyde + NADH + H+ (R05234, EC 1.1.1.1). Catalysed by alcohol dehydrogenase, propanol-preferring: adhP.
- Benzoylacetyl-CoA <=> Benzoyl-CoA. Benzoylacetyl-CoA + CoA <=> Benzoyl-CoA + Acetyl-CoA (R05506, EC 2.3.1.16). Catalysed by acetyl-CoA acyltransferase: fadA, fadI.
- cis-2-Chloro-4-carboxymethylenebut-2-en-1,4-olide <=> 2-Chloromaleylacetate. cis-2-Chloro-4-carboxymethylenebut-2-en-1,4-olide + H2O <=> 2-Chloromaleylacetate (R05511, EC 3.1.1.45). Catalysed by carboxymethylenebutenolidase: GZH31_11310, GZH31_12005.
- trans-4-Carboxymethylenebut-2-en-4-olide <=> 2-Maleylacetate. trans-4-Carboxymethylenebut-2-en-4-olide + H2O <=> 2-Maleylacetate (R06838, EC 3.1.1.45). Catalysed by carboxymethylenebutenolidase: GZH31_11310, GZH31_12005.
- 2,5-Dichloro-carboxymethylenebut-2-en-4-olide <=> 2,5-Dichloro-4-oxohex-2-enedioate. 2,5-Dichloro-carboxymethylenebut-2-en-4-olide + H2O <=> 2,5-Dichloro-4-oxohex-2-enedioate (R06835, EC 3.1.1.45). Catalysed by carboxymethylenebutenolidase: GZH31_11310, GZH31_12005.
- 1-Hydroxymethylnaphthalene <=> 1-Naphthaldehyde. 1-Hydroxymethylnaphthalene + NAD+ <=> 1-Naphthaldehyde + NADH + H+ (R06917, EC 1.1.1.1). Catalysed by alcohol dehydrogenase, propanol-preferring: adhP.
- (2-Naphthyl)methanol <=> 2-Naphthaldehyde. (2-Naphthyl)methanol + NAD+ <=> 2-Naphthaldehyde + NADH + H+ (R06927, EC 1.1.1.1). Catalysed by alcohol dehydrogenase, propanol-preferring: adhP.
- Trinitrotoluene <=> 4-Hydroxylamino-2,6-dinitrotoluene. Trinitrotoluene + 2 NADPH + 2 H+ <=> 4-Hydroxylamino-2,6-dinitrotoluene + 2 NADP+ + H2O (R08014, EC 1.-.-.-). Catalysed by N-ethylmaleimide reductase: GZH31_09420.
- Trinitrotoluene <=> 4-Hydroxylamino-2,6-dinitrotoluene. Trinitrotoluene + 2 NADH + 2 H+ <=> 4-Hydroxylamino-2,6-dinitrotoluene + 2 NAD+ + H2O (R08017, EC 1.-.-.-). Catalysed by N-ethylmaleimide reductase: GZH31_09420.
- Trinitrotoluene <=> 2-Hydroxylamino-4,6-dinitrotoluene. Trinitrotoluene + 2 NADH + 2 H+ <=> 2-Hydroxylamino-4,6-dinitrotoluene + 2 NAD+ + H2O (R08042, EC 1.-.-.-). Catalysed by N-ethylmaleimide reductase: GZH31_09420.
- 5-Fluoromuconolactone <=> 2-Maleylacetate. 5-Fluoromuconolactone + H2O <=> 2-Maleylacetate + Hydrofluoric acid (R08120, EC 3.1.1.45). Catalysed by carboxymethylenebutenolidase: GZH31_11310, GZH31_12005.
- 4-Fluoromuconolactone <=> 2-Maleylacetate. 4-Fluoromuconolactone + H2O <=> 2-Maleylacetate + Hydrofluoric acid (R08121, EC 3.1.1.45). Catalysed by carboxymethylenebutenolidase: GZH31_11310, GZH31_12005.
- 2,3,5-Trichlorodienelactone <=> 2,3,5-Trichloromaleylacetate. 2,3,5-Trichlorodienelactone + H2O <=> 2,3,5-Trichloromaleylacetate (R09136, EC 3.1.1.45). Catalysed by carboxymethylenebutenolidase: GZH31_11310, GZH31_12005.
- 3-Chloro-2-methyldienelactone <=> 3-Chloro-2-methylmaleylacetate. 3-Chloro-2-methyldienelactone + H2O <=> 3-Chloro-2-methylmaleylacetate (R09220, EC 3.1.1.45). Catalysed by carboxymethylenebutenolidase: GZH31_11310, GZH31_12005.
- 2-Chloro-5-methyl-cis-dienelactone <=> 2-Chloro-5-methylmaleylacetate. 2-Chloro-5-methyl-cis-dienelactone + H2O <=> 2-Chloro-5-methylmaleylacetate (R09222, EC 3.1.1.45). Catalysed by carboxymethylenebutenolidase: GZH31_11310, GZH31_12005.
- 3,24-Dioxocholest-4-en-26-oyl-CoA <=> 3-Oxochol-4-en-24-oyl-CoA. 3,24-Dioxocholest-4-en-26-oyl-CoA + CoA <=> 3-Oxochol-4-en-24-oyl-CoA + Propanoyl-CoA (R13467, EC 2.3.1.16). Catalysed by acetyl-CoA acyltransferase: fadA, fadI.
- 3,22-Dioxochol-4-en-24-oyl-CoA <=> 3-Oxopregnene-20-carboxyl-CoA. 3,22-Dioxochol-4-en-24-oyl-CoA + CoA <=> 3-Oxopregnene-20-carboxyl-CoA + Acetyl-CoA (R13471, EC 2.3.1.16). Catalysed by acetyl-CoA acyltransferase: fadA, fadI.
- 3-[(3aS,4S,5R,7aS)-5-Hydroxy-7a-methyl-1-oxooctahydro-1H-inden-4-yl]-3-oxopropanoyl-CoA <=> (3aS,4S,5R,7aS)-5-Hydroxy-7a-methyl-1-oxooctahydro-1H-indene-4-carboxyl-CoA + Acetyl-CoA. 3-[(3aS,4S,5R,7aS)-5-Hydroxy-7a-methyl-1-oxooctahydro-1H-inden-4-yl]-3-oxopropanoyl-CoA + CoA <=> (3aS,4S,5R,7aS)-5-Hydroxy-7a-methyl-1-oxooctahydro-1H-indene-4-carboxyl-CoA + Acetyl-CoA (R13479, EC 2.3.1.16). Catalysed by acetyl-CoA acyltransferase: fadA, fadI.
- 9-Carboxy-6-methyl-3,7-dioxononanoyl-CoA <=> 7-Carboxy-4-methyl-5-oxoheptanoyl-CoA. 9-Carboxy-6-methyl-3,7-dioxononanoyl-CoA + CoA <=> 7-Carboxy-4-methyl-5-oxoheptanoyl-CoA + Acetyl-CoA (R13483, EC 2.3.1.16). Catalysed by acetyl-CoA acyltransferase: fadA, fadI.

[Other genes on the map]
- fdx (GZH31_14780): ferredoxin, 2Fe-2S [K04755]

[Modules complete in this genome]
- Pentose phosphate pathway (Pentose phosphate cycle) (M00004)
- Pentose phosphate pathway, oxidative phase, glucose-6P => ribulose-5P (M00006)
- Pentose phosphate pathway, non-oxidative phase, fructose-6P => ribose-5P (M00007)
- Entner-Doudoroff pathway, glucose-6P => glyceraldehyde-3P + pyruvate (M00008)
- Assimilatory sulfate reduction, sulfate => H2S (M00176)
- Dissimilatory nitrate reduction, nitrate => ammonia (M00530)
- Phosphate acetyltransferase-acetate kinase pathway, acetyl-CoA => acetate (M00579)
- CAM (Crassulacean acid metabolism), dark (M00168)
- Methylcitrate cycle (M00982)
